One subsystem of combine_halo_meta100_iJO1366_gap_fill_with_core_biomass_without_missing_genes (Halo-GEM), a genome-scale metabolic model of an organism that the file does not name: 3 reactions and 14 genes.

- NAD+ + Pyruvate-dehydrogenase-dihydrolipoate → NADH + H+ + Pyruvate-dehydrogenase-lipoate in the cytosol. dihydrolipoamide dehydrogenase;lipoate acetyltransferase N6-(dihydrolipoyl)lysine:NAD+ oxidoreductase;dihydrolipoyl dehydrogenase (EC 1.8.1.4), encoded by g2494 or g3033.
- H+ + pyruvate + Pyruvate-dehydrogenase-lipoate → CO2 + Pyruvate-dehydrogenase-acetylDHlipoyl in the cytosol. pyruvate dehydrogenase;pyruvate dehydrogenase (lipoamide);pyruvate:[dihydrolipoyllysine-residue acetyltransferase]-lipoyllysine 2-oxidoreductase (EC 1.2.4.1), encoded by g1140 or g3364 or g1141 or g3362 or g1138 or g1139 or g1142 or g3363 or g3366. KEGG R01699.
- CoA + Pyruvate-dehydrogenase-acetylDHlipoyl → acetyl-CoA + Pyruvate-dehydrogenase-dihydrolipoate in the cytosol. dihydrolipoyllysine-residue acetyltransferase;dihydrolipoamide acetyltransferase;lipoate acetyltransferase (EC 2.3.1.12), encoded by g3360 or g1136 or g1137. KEGG R02569.

Subsystem: pyruvate decarboxylation to acetyl CoA